Alanine and aspartate metabolism in Streptococcus agalactiae FSL S3 023
Subsystem of AGORA2 Streptococcus agalactiae FSL S3 023, a genome-scale metabolic model of Streptococcus agalactiae FSL S3 023, version 2.01. It holds 8 reactions and 8 genes.

1. Alanine Racemase (ALAR), EC 5.1.1.1
   L-alanine <=> D-alanine  (cytosol)
   Genes: 1154794.3.1027.peg

2. D-alanine--D-alanine ligase (EC 6.3.2.4) (ALAALA)
   2 D-alanine + ATP => ADP + D-Alanyl-D-alanine + H+ + phosphate  (cytosol)

3. N-Acetyl-L-Aspartate Amidohydrolase (NACASPAH), EC 3.5.1.15
   N-acetyl-L-aspartate(2-) + H2O => Acetate + L-aspartate  (cytosol)
   Genes: SAG0036_RS115555

4. argininosuccinate synthase, reversible (ARGSSr), EC 6.3.4.5
   L-aspartate + ATP + L-citrulline <=> AMP + N(omega)-(L-Arginino)succinate + H+ + Diphosphate  (cytosol)
   Genes: 1154794.3.2006_23.peg

5. Argininosuccinate Lyase (ARGSL), EC 4.3.2.1
   N(omega)-(L-Arginino)succinate <=> L-arginine + Fumarate  (cytosol)
   Genes: 1154794.3.2007_26.peg or 1154794.3.39_25.peg

6. asparagine synthetase (ASNS2), EC 6.3.1.1
   L-aspartate + ATP + Ammonium => AMP + L-asparagine + H+ + Diphosphate  (cytosol)
   Genes: 1154794.3.468.peg

7. L-Asparagine Amidohydrolase / Cyanoamino Acid Metabolism / Nitrogen Metabolism Ec:3.5.1.1 Ec:3.5.1.38 (r0127)
   L-asparagine + H2O => L-aspartate + Ammonium  (cytosol)
   Genes: 1154794.3.1022_15.peg

8. Aspartate Transaminase (ASPTA), EC 2.6.1.1
   2-Oxoglutarate + L-aspartate <=> L-glutamate + Oxaloacetate  (cytosol)
   Genes: 1154794.3.394.peg

Genes: 1154794.3.1027.peg, 1154794.3.2007_26.peg, 1154794.3.39_25.peg, 1154794.3.2006_23.peg, 1154794.3.468.peg, 1154794.3.394.peg, SAG0036_RS115555, 1154794.3.1022_15.peg